One subsystem of Model Exported from COBRA Toolbox (emilpaulitz/PCM), a genome-scale metabolic model of an organism or community that the file does not name: 5926 reactions and 125 genes (part 189 of 225).

5078. photosystem II, EC 1.10.3.9
   2 H2O, water [chloroplast] + 4 H+, proton [chloroplast] + 4 Photon [chloroplast] + 2 Plastoquinone-9 [chloroplast] + 0.00847227 prot_G00024 [chloroplast] + 0.00585607 prot_G00137 [chloroplast] + 0.00852701 prot_G00232 [chloroplast] + 0.0043989 prot_G00284 [chloroplast] + 0.00411388 prot_G00503 [chloroplast] + 0.00354605 prot_G00579 [chloroplast] + 0.0105973 prot_G00800 [chloroplast] + 0.00334461 prot_G00816 [chloroplast] + 0.00747528 prot_G01199 [chloroplast] + 0.0266649 prot_G01619 [chloroplast] + 0.0170967 prot_G01717 [chloroplast] + 0.0118793 prot_G01726 [chloroplast] + 0.0033811 prot_G01740 [chloroplast] + 0.0144323 prot_P56761 [chloroplast] + 0.00342562 prot_P56779 [chloroplast] + 0.00150243 prot_P56781 [chloroplast] + 0.0025454 prot_P56782 [chloroplast] + 0.00239724 prot_P56790 [chloroplast] + 0.00163125 prot_P60129 [chloroplast] + 0.00139477 prot_P61839 [chloroplast] + 0.00161446 prot_P62095 [chloroplast] + 0.00152104 prot_P62100 [chloroplast] + 0.00138054 prot_P62109 [chloroplast] + 0.00172321 prot_P62113 [chloroplast] -> O2, oxygen [chloroplast] + 4 H+, proton [thylakoidLumen] + 2 Plastoquinol-9 [chloroplast]
   Genes: ATTanz_1_CG10040 and ATTanz_1_CG10500 and ATTanz_1_CG11150 and ATTanz_1_CG11160 and ATTanz_1_1G15490 and ATTanz_1_1G42390 and ATTanz_1_1G59910 and ATTanz_1_1G70640 and ATTanz_1_2G14190 and ATTanz_1_2G29960 and ATTanz_1_3G30260 and ATTanz_1_3G46540 and ATTanz_1_4G14150 and AtCg00070 and AtCg00080 and AtCg00220 and AtCg00270 and AtCg00300 and AtCg00550 and AtCg00560 and AtCg00570 and AtCg00580 and AtCg00690 and AtCg00700
   KEGG R09503; MetaNetX MNXR112923

5079. photosystem II, EC 1.10.3.9
   2 H2O, water [chloroplast] + 4 H+, proton [chloroplast] + 4 Photon [chloroplast] + 2 Plastoquinone-9 [chloroplast] + 0.00847227 prot_G00024 [chloroplast] + 0.00585607 prot_G00137 [chloroplast] + 0.00852701 prot_G00232 [chloroplast] + 0.0043989 prot_G00284 [chloroplast] + 0.00411388 prot_G00503 [chloroplast] + 0.00354605 prot_G00579 [chloroplast] + 0.00334461 prot_G00816 [chloroplast] + 0.00721216 prot_G01079 [chloroplast] + 0.0106338 prot_G01365 [chloroplast] + 0.0266649 prot_G01698 [chloroplast] + 0.0118793 prot_G01706 [chloroplast] + 0.0170967 prot_G01717 [chloroplast] + 0.0033811 prot_G01722 [chloroplast] + 0.0144323 prot_P56761 [chloroplast] + 0.00342562 prot_P56779 [chloroplast] + 0.00150243 prot_P56781 [chloroplast] + 0.0025454 prot_P56782 [chloroplast] + 0.00239724 prot_P56790 [chloroplast] + 0.00163125 prot_P60129 [chloroplast] + 0.00139477 prot_P61839 [chloroplast] + 0.00161446 prot_P62095 [chloroplast] + 0.00152104 prot_P62100 [chloroplast] + 0.00138054 prot_P62109 [chloroplast] + 0.00172321 prot_P62113 [chloroplast] -> O2, oxygen [chloroplast] + 4 H+, proton [thylakoidLumen] + 2 Plastoquinol-9 [chloroplast]
   Genes: ATTanz_1_CG10190 and ATTanz_1_CG10540 and ATTanz_1_CG11150 and ATTanz_1_CG11460 and ATTanz_1_1G15490 and ATTanz_1_1G42390 and ATTanz_1_1G59910 and ATTanz_1_1G70640 and ATTanz_1_2G14190 and ATTanz_1_2G29960 and ATTanz_1_3G30260 and ATTanz_1_4G28350 and ATTanz_1_5G66040 and AtCg00070 and AtCg00080 and AtCg00220 and AtCg00270 and AtCg00300 and AtCg00550 and AtCg00560 and AtCg00570 and AtCg00580 and AtCg00690 and AtCg00700
   KEGG R09503; MetaNetX MNXR112923

5080. photosystem II, EC 1.10.3.9
   2 H2O, water [chloroplast] + 4 H+, proton [chloroplast] + 4 Photon [chloroplast] + 2 Plastoquinone-9 [chloroplast] + 0.00847227 prot_G00024 [chloroplast] + 0.00585607 prot_G00137 [chloroplast] + 0.00852701 prot_G00232 [chloroplast] + 0.0043989 prot_G00284 [chloroplast] + 0.00411388 prot_G00503 [chloroplast] + 0.00354605 prot_G00579 [chloroplast] + 0.0105973 prot_G00800 [chloroplast] + 0.00334461 prot_G00816 [chloroplast] + 0.00747528 prot_G01199 [chloroplast] + 0.0162694 prot_G01576 [chloroplast] + 0.0106965 prot_G01588 [chloroplast] + 0.0266649 prot_G01696 [chloroplast] + 0.0033811 prot_G01740 [chloroplast] + 0.0144323 prot_P56761 [chloroplast] + 0.00342562 prot_P56779 [chloroplast] + 0.00150243 prot_P56781 [chloroplast] + 0.0025454 prot_P56782 [chloroplast] + 0.00239724 prot_P56790 [chloroplast] + 0.00163125 prot_P60129 [chloroplast] + 0.00139477 prot_P61839 [chloroplast] + 0.00161446 prot_P62095 [chloroplast] + 0.00152104 prot_P62100 [chloroplast] + 0.00138054 prot_P62109 [chloroplast] + 0.00172321 prot_P62113 [chloroplast] -> O2, oxygen [chloroplast] + 4 H+, proton [thylakoidLumen] + 2 Plastoquinol-9 [chloroplast]
   Genes: ATTanz_1_CG10360 and ATTanz_1_CG10590 and ATTanz_1_CG10730 and ATTanz_1_CG11160 and ATTanz_1_1G15490 and ATTanz_1_1G42390 and ATTanz_1_1G59910 and ATTanz_1_1G70640 and ATTanz_1_2G14190 and ATTanz_1_2G29960 and ATTanz_1_3G30260 and ATTanz_1_3G46540 and ATTanz_1_4G14150 and AtCg00070 and AtCg00080 and AtCg00220 and AtCg00270 and AtCg00300 and AtCg00550 and AtCg00560 and AtCg00570 and AtCg00580 and AtCg00690 and AtCg00700
   KEGG R09503; MetaNetX MNXR112923

5081. photosystem II, EC 1.10.3.9
   2 H2O, water [chloroplast] + 4 H+, proton [chloroplast] + 4 Photon [chloroplast] + 2 Plastoquinone-9 [chloroplast] + 0.00847227 prot_G00024 [chloroplast] + 0.00585607 prot_G00137 [chloroplast] + 0.00852701 prot_G00232 [chloroplast] + 0.0043989 prot_G00284 [chloroplast] + 0.00411388 prot_G00503 [chloroplast] + 0.00354605 prot_G00579 [chloroplast] + 0.0105973 prot_G00800 [chloroplast] + 0.00334461 prot_G00816 [chloroplast] + 0.00747528 prot_G01199 [chloroplast] + 0.0118793 prot_G01575 [chloroplast] + 0.0033811 prot_G01636 [chloroplast] + 0.0266649 prot_G01698 [chloroplast] + 0.0170967 prot_G01717 [chloroplast] + 0.0144323 prot_P56761 [chloroplast] + 0.00342562 prot_P56779 [chloroplast] + 0.00150243 prot_P56781 [chloroplast] + 0.0025454 prot_P56782 [chloroplast] + 0.00239724 prot_P56790 [chloroplast] + 0.00163125 prot_P60129 [chloroplast] + 0.00139477 prot_P61839 [chloroplast] + 0.00161446 prot_P62095 [chloroplast] + 0.00152104 prot_P62100 [chloroplast] + 0.00138054 prot_P62109 [chloroplast] + 0.00172321 prot_P62113 [chloroplast] -> O2, oxygen [chloroplast] + 4 H+, proton [thylakoidLumen] + 2 Plastoquinol-9 [chloroplast]
   Genes: ATTanz_1_CG10110 and ATTanz_1_CG10540 and ATTanz_1_CG11040 and ATTanz_1_CG11150 and ATTanz_1_1G15490 and ATTanz_1_1G42390 and ATTanz_1_1G59910 and ATTanz_1_1G70640 and ATTanz_1_2G14190 and ATTanz_1_2G29960 and ATTanz_1_3G30260 and ATTanz_1_3G46540 and ATTanz_1_4G14150 and AtCg00070 and AtCg00080 and AtCg00220 and AtCg00270 and AtCg00300 and AtCg00550 and AtCg00560 and AtCg00570 and AtCg00580 and AtCg00690 and AtCg00700
   KEGG R09503; MetaNetX MNXR112923

5082. photosystem II, EC 1.10.3.9
   2 H2O, water [chloroplast] + 4 H+, proton [chloroplast] + 4 Photon [chloroplast] + 2 Plastoquinone-9 [chloroplast] + 0.00847227 prot_G00024 [chloroplast] + 0.00585607 prot_G00137 [chloroplast] + 0.00852701 prot_G00232 [chloroplast] + 0.0043989 prot_G00284 [chloroplast] + 0.00411388 prot_G00503 [chloroplast] + 0.00354605 prot_G00579 [chloroplast] + 0.0105973 prot_G00800 [chloroplast] + 0.00334461 prot_G00816 [chloroplast] + 0.00747528 prot_G01199 [chloroplast] + 0.0118793 prot_G01575 [chloroplast] + 0.0170967 prot_G01601 [chloroplast] + 0.0266649 prot_G01698 [chloroplast] + 0.0033811 prot_G01740 [chloroplast] + 0.0144323 prot_P56761 [chloroplast] + 0.00342562 prot_P56779 [chloroplast] + 0.00150243 prot_P56781 [chloroplast] + 0.0025454 prot_P56782 [chloroplast] + 0.00239724 prot_P56790 [chloroplast] + 0.00163125 prot_P60129 [chloroplast] + 0.00139477 prot_P61839 [chloroplast] + 0.00161446 prot_P62095 [chloroplast] + 0.00152104 prot_P62100 [chloroplast] + 0.00138054 prot_P62109 [chloroplast] + 0.00172321 prot_P62113 [chloroplast] -> O2, oxygen [chloroplast] + 4 H+, proton [thylakoidLumen] + 2 Plastoquinol-9 [chloroplast]
   Genes: ATTanz_1_CG10110 and ATTanz_1_CG10540 and ATTanz_1_CG11030 and ATTanz_1_CG11160 and ATTanz_1_1G15490 and ATTanz_1_1G42390 and ATTanz_1_1G59910 and ATTanz_1_1G70640 and ATTanz_1_2G14190 and ATTanz_1_2G29960 and ATTanz_1_3G30260 and ATTanz_1_3G46540 and ATTanz_1_4G14150 and AtCg00070 and AtCg00080 and AtCg00220 and AtCg00270 and AtCg00300 and AtCg00550 and AtCg00560 and AtCg00570 and AtCg00580 and AtCg00690 and AtCg00700
   KEGG R09503; MetaNetX MNXR112923

5083. photosystem II, EC 1.10.3.9
   2 H2O, water [chloroplast] + 4 H+, proton [chloroplast] + 4 Photon [chloroplast] + 2 Plastoquinone-9 [chloroplast] + 0.00847227 prot_G00024 [chloroplast] + 0.00585607 prot_G00137 [chloroplast] + 0.00852701 prot_G00232 [chloroplast] + 0.0043989 prot_G00284 [chloroplast] + 0.00411388 prot_G00503 [chloroplast] + 0.00354605 prot_G00579 [chloroplast] + 0.0105973 prot_G00800 [chloroplast] + 0.00334461 prot_G00816 [chloroplast] + 0.00747528 prot_G01199 [chloroplast] + 0.0033811 prot_G01568 [chloroplast] + 0.0118793 prot_G01575 [chloroplast] + 0.0170967 prot_G01673 [chloroplast] + 0.0266649 prot_G01698 [chloroplast] + 0.0144323 prot_P56761 [chloroplast] + 0.00342562 prot_P56779 [chloroplast] + 0.00150243 prot_P56781 [chloroplast] + 0.0025454 prot_P56782 [chloroplast] + 0.00239724 prot_P56790 [chloroplast] + 0.00163125 prot_P60129 [chloroplast] + 0.00139477 prot_P61839 [chloroplast] + 0.00161446 prot_P62095 [chloroplast] + 0.00152104 prot_P62100 [chloroplast] + 0.00138054 prot_P62109 [chloroplast] + 0.00172321 prot_P62113 [chloroplast] -> O2, oxygen [chloroplast] + 4 H+, proton [thylakoidLumen] + 2 Plastoquinol-9 [chloroplast]
   Genes: ATTanz_1_CG10110 and ATTanz_1_CG10540 and ATTanz_1_CG10940 and ATTanz_1_CG11250 and ATTanz_1_1G15490 and ATTanz_1_1G42390 and ATTanz_1_1G59910 and ATTanz_1_1G70640 and ATTanz_1_2G14190 and ATTanz_1_2G29960 and ATTanz_1_3G30260 and ATTanz_1_3G46540 and ATTanz_1_4G14150 and AtCg00070 and AtCg00080 and AtCg00220 and AtCg00270 and AtCg00300 and AtCg00550 and AtCg00560 and AtCg00570 and AtCg00580 and AtCg00690 and AtCg00700
   KEGG R09503; MetaNetX MNXR112923

5084. photosystem II, EC 1.10.3.9
   2 H2O, water [chloroplast] + 4 H+, proton [chloroplast] + 4 Photon [chloroplast] + 2 Plastoquinone-9 [chloroplast] + 0.00847227 prot_G00024 [chloroplast] + 0.00585607 prot_G00137 [chloroplast] + 0.00852701 prot_G00232 [chloroplast] + 0.0043989 prot_G00284 [chloroplast] + 0.00411388 prot_G00503 [chloroplast] + 0.00354605 prot_G00579 [chloroplast] + 0.0105973 prot_G00800 [chloroplast] + 0.00334461 prot_G00816 [chloroplast] + 0.00747528 prot_G01199 [chloroplast] + 0.0118793 prot_G01575 [chloroplast] + 0.0170967 prot_G01639 [chloroplast] + 0.0033811 prot_G01664 [chloroplast] + 0.0266649 prot_G01698 [chloroplast] + 0.0144323 prot_P56761 [chloroplast] + 0.00342562 prot_P56779 [chloroplast] + 0.00150243 prot_P56781 [chloroplast] + 0.0025454 prot_P56782 [chloroplast] + 0.00239724 prot_P56790 [chloroplast] + 0.00163125 prot_P60129 [chloroplast] + 0.00139477 prot_P61839 [chloroplast] + 0.00161446 prot_P62095 [chloroplast] + 0.00152104 prot_P62100 [chloroplast] + 0.00138054 prot_P62109 [chloroplast] + 0.00172321 prot_P62113 [chloroplast] -> O2, oxygen [chloroplast] + 4 H+, proton [thylakoidLumen] + 2 Plastoquinol-9 [chloroplast]
   Genes: ATTanz_1_CG10110 and ATTanz_1_CG10540 and ATTanz_1_CG10930 and ATTanz_1_CG11260 and ATTanz_1_1G15490 and ATTanz_1_1G42390 and ATTanz_1_1G59910 and ATTanz_1_1G70640 and ATTanz_1_2G14190 and ATTanz_1_2G29960 and ATTanz_1_3G30260 and ATTanz_1_3G46540 and ATTanz_1_4G14150 and AtCg00070 and AtCg00080 and AtCg00220 and AtCg00270 and AtCg00300 and AtCg00550 and AtCg00560 and AtCg00570 and AtCg00580 and AtCg00690 and AtCg00700
   KEGG R09503; MetaNetX MNXR112923

5085. photosystem II, EC 1.10.3.9
   2 H2O, water [chloroplast] + 4 H+, proton [chloroplast] + 4 Photon [chloroplast] + 2 Plastoquinone-9 [chloroplast] + 0.00847227 prot_G00024 [chloroplast] + 0.00585607 prot_G00137 [chloroplast] + 0.00852701 prot_G00232 [chloroplast] + 0.0043989 prot_G00284 [chloroplast] + 0.00411388 prot_G00503 [chloroplast] + 0.00354605 prot_G00579 [chloroplast] + 0.0105973 prot_G00800 [chloroplast] + 0.00334461 prot_G00816 [chloroplast] + 0.00747528 prot_G01199 [chloroplast] + 0.0118793 prot_G01575 [chloroplast] + 0.0162694 prot_G01576 [chloroplast] + 0.0266649 prot_G01698 [chloroplast] + 0.0033811 prot_G01722 [chloroplast] + 0.0144323 prot_P56761 [chloroplast] + 0.00342562 prot_P56779 [chloroplast] + 0.00150243 prot_P56781 [chloroplast] + 0.0025454 prot_P56782 [chloroplast] + 0.00239724 prot_P56790 [chloroplast] + 0.00163125 prot_P60129 [chloroplast] + 0.00139477 prot_P61839 [chloroplast] + 0.00161446 prot_P62095 [chloroplast] + 0.00152104 prot_P62100 [chloroplast] + 0.00138054 prot_P62109 [chloroplast] + 0.00172321 prot_P62113 [chloroplast] -> O2, oxygen [chloroplast] + 4 H+, proton [thylakoidLumen] + 2 Plastoquinol-9 [chloroplast]
   Genes: ATTanz_1_CG10110 and ATTanz_1_CG10540 and ATTanz_1_CG10730 and ATTanz_1_CG11460 and ATTanz_1_1G15490 and ATTanz_1_1G42390 and ATTanz_1_1G59910 and ATTanz_1_1G70640 and ATTanz_1_2G14190 and ATTanz_1_2G29960 and ATTanz_1_3G30260 and ATTanz_1_3G46540 and ATTanz_1_4G14150 and AtCg00070 and AtCg00080 and AtCg00220 and AtCg00270 and AtCg00300 and AtCg00550 and AtCg00560 and AtCg00570 and AtCg00580 and AtCg00690 and AtCg00700
   KEGG R09503; MetaNetX MNXR112923

5086. photosystem II, EC 1.10.3.9
   2 H2O, water [chloroplast] + 4 H+, proton [chloroplast] + 4 Photon [chloroplast] + 2 Plastoquinone-9 [chloroplast] + 0.00847227 prot_G00024 [chloroplast] + 0.00585607 prot_G00137 [chloroplast] + 0.00852701 prot_G00232 [chloroplast] + 0.0043989 prot_G00284 [chloroplast] + 0.00411388 prot_G00503 [chloroplast] + 0.00354605 prot_G00579 [chloroplast] + 0.0105973 prot_G00800 [chloroplast] + 0.00334461 prot_G00816 [chloroplast] + 0.00747528 prot_G01199 [chloroplast] + 0.0118793 prot_G01575 [chloroplast] + 0.0162694 prot_G01576 [chloroplast] + 0.0033811 prot_G01684 [chloroplast] + 0.014829 prot_G01779 [chloroplast] + 0.0144323 prot_P56761 [chloroplast] + 0.00342562 prot_P56779 [chloroplast] + 0.00150243 prot_P56781 [chloroplast] + 0.0025454 prot_P56782 [chloroplast] + 0.00239724 prot_P56790 [chloroplast] + 0.00163125 prot_P60129 [chloroplast] + 0.00139477 prot_P61839 [chloroplast] + 0.00161446 prot_P62095 [chloroplast] + 0.00152104 prot_P62100 [chloroplast] + 0.00138054 prot_P62109 [chloroplast] + 0.00172321 prot_P62113 [chloroplast] -> O2, oxygen [chloroplast] + 4 H+, proton [thylakoidLumen] + 2 Plastoquinol-9 [chloroplast]
   Genes: ATTanz_1_CG10110 and ATTanz_1_CG10430 and ATTanz_1_CG10730 and ATTanz_1_CG11570 and ATTanz_1_1G15490 and ATTanz_1_1G42390 and ATTanz_1_1G59910 and ATTanz_1_1G70640 and ATTanz_1_2G14190 and ATTanz_1_2G29960 and ATTanz_1_3G30260 and ATTanz_1_3G46540 and ATTanz_1_4G14150 and AtCg00070 and AtCg00080 and AtCg00220 and AtCg00270 and AtCg00300 and AtCg00550 and AtCg00560 and AtCg00570 and AtCg00580 and AtCg00690 and AtCg00700
   KEGG R09503; MetaNetX MNXR112923

5087. photosystem II, EC 1.10.3.9
   2 H2O, water [chloroplast] + 4 H+, proton [chloroplast] + 4 Photon [chloroplast] + 2 Plastoquinone-9 [chloroplast] + 0.00847227 prot_G00024 [chloroplast] + 0.00585607 prot_G00137 [chloroplast] + 0.00852701 prot_G00232 [chloroplast] + 0.0043989 prot_G00284 [chloroplast] + 0.00411388 prot_G00503 [chloroplast] + 0.00354605 prot_G00579 [chloroplast] + 0.0105973 prot_G00800 [chloroplast] + 0.00334461 prot_G00816 [chloroplast] + 0.00747528 prot_G01199 [chloroplast] + 0.0162694 prot_G01576 [chloroplast] + 0.0266649 prot_G01619 [chloroplast] + 0.0033811 prot_G01684 [chloroplast] + 0.0118793 prot_G01726 [chloroplast] + 0.0144323 prot_P56761 [chloroplast] + 0.00342562 prot_P56779 [chloroplast] + 0.00150243 prot_P56781 [chloroplast] + 0.0025454 prot_P56782 [chloroplast] + 0.00239724 prot_P56790 [chloroplast] + 0.00163125 prot_P60129 [chloroplast] + 0.00139477 prot_P61839 [chloroplast] + 0.00161446 prot_P62095 [chloroplast] + 0.00152104 prot_P62100 [chloroplast] + 0.00138054 prot_P62109 [chloroplast] + 0.00172321 prot_P62113 [chloroplast] -> O2, oxygen [chloroplast] + 4 H+, proton [thylakoidLumen] + 2 Plastoquinol-9 [chloroplast]
   Genes: ATTanz_1_CG10040 and ATTanz_1_CG10500 and ATTanz_1_CG10730 and ATTanz_1_CG11570 and ATTanz_1_1G15490 and ATTanz_1_1G42390 and ATTanz_1_1G59910 and ATTanz_1_1G70640 and ATTanz_1_2G14190 and ATTanz_1_2G29960 and ATTanz_1_3G30260 and ATTanz_1_3G46540 and ATTanz_1_4G14150 and AtCg00070 and AtCg00080 and AtCg00220 and AtCg00270 and AtCg00300 and AtCg00550 and AtCg00560 and AtCg00570 and AtCg00580 and AtCg00690 and AtCg00700
   KEGG R09503; MetaNetX MNXR112923

5088. photosystem II, EC 1.10.3.9
   2 H2O, water [chloroplast] + 4 H+, proton [chloroplast] + 4 Photon [chloroplast] + 2 Plastoquinone-9 [chloroplast] + 0.00847227 prot_G00024 [chloroplast] + 0.00585607 prot_G00137 [chloroplast] + 0.00852701 prot_G00232 [chloroplast] + 0.0043989 prot_G00284 [chloroplast] + 0.00411388 prot_G00503 [chloroplast] + 0.00354605 prot_G00579 [chloroplast] + 0.0105973 prot_G00800 [chloroplast] + 0.00334461 prot_G00816 [chloroplast] + 0.00747528 prot_G01199 [chloroplast] + 0.0033811 prot_G01568 [chloroplast] + 0.0106965 prot_G01588 [chloroplast] + 0.0170967 prot_G01601 [chloroplast] + 0.0266649 prot_G01619 [chloroplast] + 0.0144323 prot_P56761 [chloroplast] + 0.00342562 prot_P56779 [chloroplast] + 0.00150243 prot_P56781 [chloroplast] + 0.0025454 prot_P56782 [chloroplast] + 0.00239724 prot_P56790 [chloroplast] + 0.00163125 prot_P60129 [chloroplast] + 0.00139477 prot_P61839 [chloroplast] + 0.00161446 prot_P62095 [chloroplast] + 0.00152104 prot_P62100 [chloroplast] + 0.00138054 prot_P62109 [chloroplast] + 0.00172321 prot_P62113 [chloroplast] -> O2, oxygen [chloroplast] + 4 H+, proton [thylakoidLumen] + 2 Plastoquinol-9 [chloroplast]
   Genes: ATTanz_1_CG10360 and ATTanz_1_CG10500 and ATTanz_1_CG10940 and ATTanz_1_CG11030 and ATTanz_1_1G15490 and ATTanz_1_1G42390 and ATTanz_1_1G59910 and ATTanz_1_1G70640 and ATTanz_1_2G14190 and ATTanz_1_2G29960 and ATTanz_1_3G30260 and ATTanz_1_3G46540 and ATTanz_1_4G14150 and AtCg00070 and AtCg00080 and AtCg00220 and AtCg00270 and AtCg00300 and AtCg00550 and AtCg00560 and AtCg00570 and AtCg00580 and AtCg00690 and AtCg00700
   KEGG R09503; MetaNetX MNXR112923

5089. photosystem II, EC 1.10.3.9
   2 H2O, water [chloroplast] + 4 H+, proton [chloroplast] + 4 Photon [chloroplast] + 2 Plastoquinone-9 [chloroplast] + 0.00847227 prot_G00024 [chloroplast] + 0.00585607 prot_G00137 [chloroplast] + 0.00852701 prot_G00232 [chloroplast] + 0.0043989 prot_G00284 [chloroplast] + 0.00411388 prot_G00503 [chloroplast] + 0.00354605 prot_G00579 [chloroplast] + 0.0105973 prot_G00800 [chloroplast] + 0.00334461 prot_G00816 [chloroplast] + 0.00747528 prot_G01199 [chloroplast] + 0.0106965 prot_G01588 [chloroplast] + 0.0266649 prot_G01619 [chloroplast] + 0.0033811 prot_G01636 [chloroplast] + 0.0170967 prot_G01639 [chloroplast] + 0.0144323 prot_P56761 [chloroplast] + 0.00342562 prot_P56779 [chloroplast] + 0.00150243 prot_P56781 [chloroplast] + 0.0025454 prot_P56782 [chloroplast] + 0.00239724 prot_P56790 [chloroplast] + 0.00163125 prot_P60129 [chloroplast] + 0.00139477 prot_P61839 [chloroplast] + 0.00161446 prot_P62095 [chloroplast] + 0.00152104 prot_P62100 [chloroplast] + 0.00138054 prot_P62109 [chloroplast] + 0.00172321 prot_P62113 [chloroplast] -> O2, oxygen [chloroplast] + 4 H+, proton [thylakoidLumen] + 2 Plastoquinol-9 [chloroplast]
   Genes: ATTanz_1_CG10360 and ATTanz_1_CG10500 and ATTanz_1_CG10930 and ATTanz_1_CG11040 and ATTanz_1_1G15490 and ATTanz_1_1G42390 and ATTanz_1_1G59910 and ATTanz_1_1G70640 and ATTanz_1_2G14190 and ATTanz_1_2G29960 and ATTanz_1_3G30260 and ATTanz_1_3G46540 and ATTanz_1_4G14150 and AtCg00070 and AtCg00080 and AtCg00220 and AtCg00270 and AtCg00300 and AtCg00550 and AtCg00560 and AtCg00570 and AtCg00580 and AtCg00690 and AtCg00700
   KEGG R09503; MetaNetX MNXR112923

5090. photosystem II, EC 1.10.3.9
   2 H2O, water [chloroplast] + 4 H+, proton [chloroplast] + 4 Photon [chloroplast] + 2 Plastoquinone-9 [chloroplast] + 0.00847227 prot_G00024 [chloroplast] + 0.00585607 prot_G00137 [chloroplast] + 0.00852701 prot_G00232 [chloroplast] + 0.0043989 prot_G00284 [chloroplast] + 0.00411388 prot_G00503 [chloroplast] + 0.00354605 prot_G00579 [chloroplast] + 0.00334461 prot_G00816 [chloroplast] + 0.00721216 prot_G01079 [chloroplast] + 0.0106338 prot_G01365 [chloroplast] + 0.0033811 prot_G01684 [chloroplast] + 0.0118793 prot_G01706 [chloroplast] + 0.0170967 prot_G01717 [chloroplast] + 0.014829 prot_G01779 [chloroplast] + 0.0144323 prot_P56761 [chloroplast] + 0.00342562 prot_P56779 [chloroplast] + 0.00150243 prot_P56781 [chloroplast] + 0.0025454 prot_P56782 [chloroplast] + 0.00239724 prot_P56790 [chloroplast] + 0.00163125 prot_P60129 [chloroplast] + 0.00139477 prot_P61839 [chloroplast] + 0.00161446 prot_P62095 [chloroplast] + 0.00152104 prot_P62100 [chloroplast] + 0.00138054 prot_P62109 [chloroplast] + 0.00172321 prot_P62113 [chloroplast] -> O2, oxygen [chloroplast] + 4 H+, proton [thylakoidLumen] + 2 Plastoquinol-9 [chloroplast]
   Genes: ATTanz_1_CG10190 and ATTanz_1_CG10430 and ATTanz_1_CG11150 and ATTanz_1_CG11570 and ATTanz_1_1G15490 and ATTanz_1_1G42390 and ATTanz_1_1G59910 and ATTanz_1_1G70640 and ATTanz_1_2G14190 and ATTanz_1_2G29960 and ATTanz_1_3G30260 and ATTanz_1_4G28350 and ATTanz_1_5G66040 and AtCg00070 and AtCg00080 and AtCg00220 and AtCg00270 and AtCg00300 and AtCg00550 and AtCg00560 and AtCg00570 and AtCg00580 and AtCg00690 and AtCg00700
   KEGG R09503; MetaNetX MNXR112923

5091. photosystem II, EC 1.10.3.9
   2 H2O, water [chloroplast] + 4 H+, proton [chloroplast] + 4 Photon [chloroplast] + 2 Plastoquinone-9 [chloroplast] + 0.00847227 prot_G00024 [chloroplast] + 0.00585607 prot_G00137 [chloroplast] + 0.00852701 prot_G00232 [chloroplast] + 0.0043989 prot_G00284 [chloroplast] + 0.00411388 prot_G00503 [chloroplast] + 0.00354605 prot_G00579 [chloroplast] + 0.0105973 prot_G00800 [chloroplast] + 0.00334461 prot_G00816 [chloroplast] + 0.00747528 prot_G01199 [chloroplast] + 0.0162694 prot_G01576 [chloroplast] + 0.0118793 prot_G01589 [chloroplast] + 0.0033811 prot_G01664 [chloroplast] + 0.0266649 prot_G01698 [chloroplast] + 0.0144323 prot_P56761 [chloroplast] + 0.00342562 prot_P56779 [chloroplast] + 0.00150243 prot_P56781 [chloroplast] + 0.0025454 prot_P56782 [chloroplast] + 0.00239724 prot_P56790 [chloroplast] + 0.00163125 prot_P60129 [chloroplast] + 0.00139477 prot_P61839 [chloroplast] + 0.00161446 prot_P62095 [chloroplast] + 0.00152104 prot_P62100 [chloroplast] + 0.00138054 prot_P62109 [chloroplast] + 0.00172321 prot_P62113 [chloroplast] -> O2, oxygen [chloroplast] + 4 H+, proton [thylakoidLumen] + 2 Plastoquinol-9 [chloroplast]
   Genes: ATTanz_1_CG10300 and ATTanz_1_CG10540 and ATTanz_1_CG10730 and ATTanz_1_CG11260 and ATTanz_1_1G15490 and ATTanz_1_1G42390 and ATTanz_1_1G59910 and ATTanz_1_1G70640 and ATTanz_1_2G14190 and ATTanz_1_2G29960 and ATTanz_1_3G30260 and ATTanz_1_3G46540 and ATTanz_1_4G14150 and AtCg00070 and AtCg00080 and AtCg00220 and AtCg00270 and AtCg00300 and AtCg00550 and AtCg00560 and AtCg00570 and AtCg00580 and AtCg00690 and AtCg00700
   KEGG R09503; MetaNetX MNXR112923

5092. photosystem II, EC 1.10.3.9
   2 H2O, water [chloroplast] + 4 H+, proton [chloroplast] + 4 Photon [chloroplast] + 2 Plastoquinone-9 [chloroplast] + 0.00847227 prot_G00024 [chloroplast] + 0.00585607 prot_G00137 [chloroplast] + 0.00852701 prot_G00232 [chloroplast] + 0.0043989 prot_G00284 [chloroplast] + 0.00411388 prot_G00503 [chloroplast] + 0.00354605 prot_G00579 [chloroplast] + 0.0105973 prot_G00800 [chloroplast] + 0.00334461 prot_G00816 [chloroplast] + 0.00747528 prot_G01199 [chloroplast] + 0.0118793 prot_G01575 [chloroplast] + 0.0033811 prot_G01636 [chloroplast] + 0.0170967 prot_G01673 [chloroplast] + 0.014829 prot_G01779 [chloroplast] + 0.0144323 prot_P56761 [chloroplast] + 0.00342562 prot_P56779 [chloroplast] + 0.00150243 prot_P56781 [chloroplast] + 0.0025454 prot_P56782 [chloroplast] + 0.00239724 prot_P56790 [chloroplast] + 0.00163125 prot_P60129 [chloroplast] + 0.00139477 prot_P61839 [chloroplast] + 0.00161446 prot_P62095 [chloroplast] + 0.00152104 prot_P62100 [chloroplast] + 0.00138054 prot_P62109 [chloroplast] + 0.00172321 prot_P62113 [chloroplast] -> O2, oxygen [chloroplast] + 4 H+, proton [thylakoidLumen] + 2 Plastoquinol-9 [chloroplast]
   Genes: ATTanz_1_CG10110 and ATTanz_1_CG10430 and ATTanz_1_CG11040 and ATTanz_1_CG11250 and ATTanz_1_1G15490 and ATTanz_1_1G42390 and ATTanz_1_1G59910 and ATTanz_1_1G70640 and ATTanz_1_2G14190 and ATTanz_1_2G29960 and ATTanz_1_3G30260 and ATTanz_1_3G46540 and ATTanz_1_4G14150 and AtCg00070 and AtCg00080 and AtCg00220 and AtCg00270 and AtCg00300 and AtCg00550 and AtCg00560 and AtCg00570 and AtCg00580 and AtCg00690 and AtCg00700
   KEGG R09503; MetaNetX MNXR112923

5093. photosystem II, EC 1.10.3.9
   2 H2O, water [chloroplast] + 4 H+, proton [chloroplast] + 4 Photon [chloroplast] + 2 Plastoquinone-9 [chloroplast] + 0.00847227 prot_G00024 [chloroplast] + 0.00585607 prot_G00137 [chloroplast] + 0.00852701 prot_G00232 [chloroplast] + 0.0043989 prot_G00284 [chloroplast] + 0.00411388 prot_G00503 [chloroplast] + 0.00354605 prot_G00579 [chloroplast] + 0.0105973 prot_G00800 [chloroplast] + 0.00334461 prot_G00816 [chloroplast] + 0.00747528 prot_G01199 [chloroplast] + 0.0118793 prot_G01575 [chloroplast] + 0.0170967 prot_G01601 [chloroplast] + 0.0033811 prot_G01664 [chloroplast] + 0.014829 prot_G01779 [chloroplast] + 0.0144323 prot_P56761 [chloroplast] + 0.00342562 prot_P56779 [chloroplast] + 0.00150243 prot_P56781 [chloroplast] + 0.0025454 prot_P56782 [chloroplast] + 0.00239724 prot_P56790 [chloroplast] + 0.00163125 prot_P60129 [chloroplast] + 0.00139477 prot_P61839 [chloroplast] + 0.00161446 prot_P62095 [chloroplast] + 0.00152104 prot_P62100 [chloroplast] + 0.00138054 prot_P62109 [chloroplast] + 0.00172321 prot_P62113 [chloroplast] -> O2, oxygen [chloroplast] + 4 H+, proton [thylakoidLumen] + 2 Plastoquinol-9 [chloroplast]
   Genes: ATTanz_1_CG10110 and ATTanz_1_CG10430 and ATTanz_1_CG11030 and ATTanz_1_CG11260 and ATTanz_1_1G15490 and ATTanz_1_1G42390 and ATTanz_1_1G59910 and ATTanz_1_1G70640 and ATTanz_1_2G14190 and ATTanz_1_2G29960 and ATTanz_1_3G30260 and ATTanz_1_3G46540 and ATTanz_1_4G14150 and AtCg00070 and AtCg00080 and AtCg00220 and AtCg00270 and AtCg00300 and AtCg00550 and AtCg00560 and AtCg00570 and AtCg00580 and AtCg00690 and AtCg00700
   KEGG R09503; MetaNetX MNXR112923

5094. photosystem II, EC 1.10.3.9
   2 H2O, water [chloroplast] + 4 H+, proton [chloroplast] + 4 Photon [chloroplast] + 2 Plastoquinone-9 [chloroplast] + 0.00847227 prot_G00024 [chloroplast] + 0.00585607 prot_G00137 [chloroplast] + 0.00852701 prot_G00232 [chloroplast] + 0.0043989 prot_G00284 [chloroplast] + 0.00411388 prot_G00503 [chloroplast] + 0.00354605 prot_G00579 [chloroplast] + 0.0105973 prot_G00800 [chloroplast] + 0.00334461 prot_G00816 [chloroplast] + 0.00747528 prot_G01199 [chloroplast] + 0.0033811 prot_G01568 [chloroplast] + 0.0118793 prot_G01575 [chloroplast] + 0.0167511 prot_G01767 [chloroplast] + 0.014829 prot_G01779 [chloroplast] + 0.0144323 prot_P56761 [chloroplast] + 0.00342562 prot_P56779 [chloroplast] + 0.00150243 prot_P56781 [chloroplast] + 0.0025454 prot_P56782 [chloroplast] + 0.00239724 prot_P56790 [chloroplast] + 0.00163125 prot_P60129 [chloroplast] + 0.00139477 prot_P61839 [chloroplast] + 0.00161446 prot_P62095 [chloroplast] + 0.00152104 prot_P62100 [chloroplast] + 0.00138054 prot_P62109 [chloroplast] + 0.00172321 prot_P62113 [chloroplast] -> O2, oxygen [chloroplast] + 4 H+, proton [thylakoidLumen] + 2 Plastoquinol-9 [chloroplast]
   Genes: ATTanz_1_CG10110 and ATTanz_1_CG10430 and ATTanz_1_CG10940 and ATTanz_1_CG11350 and ATTanz_1_1G15490 and ATTanz_1_1G42390 and ATTanz_1_1G59910 and ATTanz_1_1G70640 and ATTanz_1_2G14190 and ATTanz_1_2G29960 and ATTanz_1_3G30260 and ATTanz_1_3G46540 and ATTanz_1_4G14150 and AtCg00070 and AtCg00080 and AtCg00220 and AtCg00270 and AtCg00300 and AtCg00550 and AtCg00560 and AtCg00570 and AtCg00580 and AtCg00690 and AtCg00700
   KEGG R09503; MetaNetX MNXR112923

5095. photosystem II, EC 1.10.3.9
   2 H2O, water [chloroplast] + 4 H+, proton [chloroplast] + 4 Photon [chloroplast] + 2 Plastoquinone-9 [chloroplast] + 0.00847227 prot_G00024 [chloroplast] + 0.00585607 prot_G00137 [chloroplast] + 0.00852701 prot_G00232 [chloroplast] + 0.0043989 prot_G00284 [chloroplast] + 0.00411388 prot_G00503 [chloroplast] + 0.00354605 prot_G00579 [chloroplast] + 0.0105973 prot_G00800 [chloroplast] + 0.00334461 prot_G00816 [chloroplast] + 0.00747528 prot_G01199 [chloroplast] + 0.0118793 prot_G01575 [chloroplast] + 0.0170967 prot_G01639 [chloroplast] + 0.0033811 prot_G01765 [chloroplast] + 0.014829 prot_G01779 [chloroplast] + 0.0144323 prot_P56761 [chloroplast] + 0.00342562 prot_P56779 [chloroplast] + 0.00150243 prot_P56781 [chloroplast] + 0.0025454 prot_P56782 [chloroplast] + 0.00239724 prot_P56790 [chloroplast] + 0.00163125 prot_P60129 [chloroplast] + 0.00139477 prot_P61839 [chloroplast] + 0.00161446 prot_P62095 [chloroplast] + 0.00152104 prot_P62100 [chloroplast] + 0.00138054 prot_P62109 [chloroplast] + 0.00172321 prot_P62113 [chloroplast] -> O2, oxygen [chloroplast] + 4 H+, proton [thylakoidLumen] + 2 Plastoquinol-9 [chloroplast]
   Genes: ATTanz_1_CG10110 and ATTanz_1_CG10430 and ATTanz_1_CG10930 and ATTanz_1_CG11360 and ATTanz_1_1G15490 and ATTanz_1_1G42390 and ATTanz_1_1G59910 and ATTanz_1_1G70640 and ATTanz_1_2G14190 and ATTanz_1_2G29960 and ATTanz_1_3G30260 and ATTanz_1_3G46540 and ATTanz_1_4G14150 and AtCg00070 and AtCg00080 and AtCg00220 and AtCg00270 and AtCg00300 and AtCg00550 and AtCg00560 and AtCg00570 and AtCg00580 and AtCg00690 and AtCg00700
   KEGG R09503; MetaNetX MNXR112923

5096. photosystem II, EC 1.10.3.9
   2 H2O, water [chloroplast] + 4 H+, proton [chloroplast] + 4 Photon [chloroplast] + 2 Plastoquinone-9 [chloroplast] + 0.00847227 prot_G00024 [chloroplast] + 0.00585607 prot_G00137 [chloroplast] + 0.00852701 prot_G00232 [chloroplast] + 0.0043989 prot_G00284 [chloroplast] + 0.00411388 prot_G00503 [chloroplast] + 0.00354605 prot_G00579 [chloroplast] + 0.0105973 prot_G00800 [chloroplast] + 0.00334461 prot_G00816 [chloroplast] + 0.00747528 prot_G01199 [chloroplast] + 0.0266649 prot_G01619 [chloroplast] + 0.0033811 prot_G01636 [chloroplast] + 0.0170967 prot_G01673 [chloroplast] + 0.0118793 prot_G01726 [chloroplast] + 0.0144323 prot_P56761 [chloroplast] + 0.00342562 prot_P56779 [chloroplast] + 0.00150243 prot_P56781 [chloroplast] + 0.0025454 prot_P56782 [chloroplast] + 0.00239724 prot_P56790 [chloroplast] + 0.00163125 prot_P60129 [chloroplast] + 0.00139477 prot_P61839 [chloroplast] + 0.00161446 prot_P62095 [chloroplast] + 0.00152104 prot_P62100 [chloroplast] + 0.00138054 prot_P62109 [chloroplast] + 0.00172321 prot_P62113 [chloroplast] -> O2, oxygen [chloroplast] + 4 H+, proton [thylakoidLumen] + 2 Plastoquinol-9 [chloroplast]
   Genes: ATTanz_1_CG10040 and ATTanz_1_CG10500 and ATTanz_1_CG11040 and ATTanz_1_CG11250 and ATTanz_1_1G15490 and ATTanz_1_1G42390 and ATTanz_1_1G59910 and ATTanz_1_1G70640 and ATTanz_1_2G14190 and ATTanz_1_2G29960 and ATTanz_1_3G30260 and ATTanz_1_3G46540 and ATTanz_1_4G14150 and AtCg00070 and AtCg00080 and AtCg00220 and AtCg00270 and AtCg00300 and AtCg00550 and AtCg00560 and AtCg00570 and AtCg00580 and AtCg00690 and AtCg00700
   KEGG R09503; MetaNetX MNXR112923

5097. photosystem II, EC 1.10.3.9
   2 H2O, water [chloroplast] + 4 H+, proton [chloroplast] + 4 Photon [chloroplast] + 2 Plastoquinone-9 [chloroplast] + 0.00847227 prot_G00024 [chloroplast] + 0.00585607 prot_G00137 [chloroplast] + 0.00852701 prot_G00232 [chloroplast] + 0.0043989 prot_G00284 [chloroplast] + 0.00411388 prot_G00503 [chloroplast] + 0.00354605 prot_G00579 [chloroplast] + 0.0105973 prot_G00800 [chloroplast] + 0.00334461 prot_G00816 [chloroplast] + 0.00747528 prot_G01199 [chloroplast] + 0.0170967 prot_G01601 [chloroplast] + 0.0266649 prot_G01619 [chloroplast] + 0.0033811 prot_G01664 [chloroplast] + 0.0118793 prot_G01726 [chloroplast] + 0.0144323 prot_P56761 [chloroplast] + 0.00342562 prot_P56779 [chloroplast] + 0.00150243 prot_P56781 [chloroplast] + 0.0025454 prot_P56782 [chloroplast] + 0.00239724 prot_P56790 [chloroplast] + 0.00163125 prot_P60129 [chloroplast] + 0.00139477 prot_P61839 [chloroplast] + 0.00161446 prot_P62095 [chloroplast] + 0.00152104 prot_P62100 [chloroplast] + 0.00138054 prot_P62109 [chloroplast] + 0.00172321 prot_P62113 [chloroplast] -> O2, oxygen [chloroplast] + 4 H+, proton [thylakoidLumen] + 2 Plastoquinol-9 [chloroplast]
   Genes: ATTanz_1_CG10040 and ATTanz_1_CG10500 and ATTanz_1_CG11030 and ATTanz_1_CG11260 and ATTanz_1_1G15490 and ATTanz_1_1G42390 and ATTanz_1_1G59910 and ATTanz_1_1G70640 and ATTanz_1_2G14190 and ATTanz_1_2G29960 and ATTanz_1_3G30260 and ATTanz_1_3G46540 and ATTanz_1_4G14150 and AtCg00070 and AtCg00080 and AtCg00220 and AtCg00270 and AtCg00300 and AtCg00550 and AtCg00560 and AtCg00570 and AtCg00580 and AtCg00690 and AtCg00700
   KEGG R09503; MetaNetX MNXR112923

5098. photosystem II, EC 1.10.3.9
   2 H2O, water [chloroplast] + 4 H+, proton [chloroplast] + 4 Photon [chloroplast] + 2 Plastoquinone-9 [chloroplast] + 0.00847227 prot_G00024 [chloroplast] + 0.00585607 prot_G00137 [chloroplast] + 0.00852701 prot_G00232 [chloroplast] + 0.0043989 prot_G00284 [chloroplast] + 0.00411388 prot_G00503 [chloroplast] + 0.00354605 prot_G00579 [chloroplast] + 0.0105973 prot_G00800 [chloroplast] + 0.00334461 prot_G00816 [chloroplast] + 0.00747528 prot_G01199 [chloroplast] + 0.0033811 prot_G01568 [chloroplast] + 0.0266649 prot_G01619 [chloroplast] + 0.0118793 prot_G01726 [chloroplast] + 0.0167511 prot_G01767 [chloroplast] + 0.0144323 prot_P56761 [chloroplast] + 0.00342562 prot_P56779 [chloroplast] + 0.00150243 prot_P56781 [chloroplast] + 0.0025454 prot_P56782 [chloroplast] + 0.00239724 prot_P56790 [chloroplast] + 0.00163125 prot_P60129 [chloroplast] + 0.00139477 prot_P61839 [chloroplast] + 0.00161446 prot_P62095 [chloroplast] + 0.00152104 prot_P62100 [chloroplast] + 0.00138054 prot_P62109 [chloroplast] + 0.00172321 prot_P62113 [chloroplast] -> O2, oxygen [chloroplast] + 4 H+, proton [thylakoidLumen] + 2 Plastoquinol-9 [chloroplast]
   Genes: ATTanz_1_CG10040 and ATTanz_1_CG10500 and ATTanz_1_CG10940 and ATTanz_1_CG11350 and ATTanz_1_1G15490 and ATTanz_1_1G42390 and ATTanz_1_1G59910 and ATTanz_1_1G70640 and ATTanz_1_2G14190 and ATTanz_1_2G29960 and ATTanz_1_3G30260 and ATTanz_1_3G46540 and ATTanz_1_4G14150 and AtCg00070 and AtCg00080 and AtCg00220 and AtCg00270 and AtCg00300 and AtCg00550 and AtCg00560 and AtCg00570 and AtCg00580 and AtCg00690 and AtCg00700
   KEGG R09503; MetaNetX MNXR112923

5099. photosystem II, EC 1.10.3.9
   2 H2O, water [chloroplast] + 4 H+, proton [chloroplast] + 4 Photon [chloroplast] + 2 Plastoquinone-9 [chloroplast] + 0.00847227 prot_G00024 [chloroplast] + 0.00585607 prot_G00137 [chloroplast] + 0.00852701 prot_G00232 [chloroplast] + 0.0043989 prot_G00284 [chloroplast] + 0.00411388 prot_G00503 [chloroplast] + 0.00354605 prot_G00579 [chloroplast] + 0.0105973 prot_G00800 [chloroplast] + 0.00334461 prot_G00816 [chloroplast] + 0.00747528 prot_G01199 [chloroplast] + 0.0266649 prot_G01619 [chloroplast] + 0.0170967 prot_G01639 [chloroplast] + 0.0118793 prot_G01726 [chloroplast] + 0.0033811 prot_G01765 [chloroplast] + 0.0144323 prot_P56761 [chloroplast] + 0.00342562 prot_P56779 [chloroplast] + 0.00150243 prot_P56781 [chloroplast] + 0.0025454 prot_P56782 [chloroplast] + 0.00239724 prot_P56790 [chloroplast] + 0.00163125 prot_P60129 [chloroplast] + 0.00139477 prot_P61839 [chloroplast] + 0.00161446 prot_P62095 [chloroplast] + 0.00152104 prot_P62100 [chloroplast] + 0.00138054 prot_P62109 [chloroplast] + 0.00172321 prot_P62113 [chloroplast] -> O2, oxygen [chloroplast] + 4 H+, proton [thylakoidLumen] + 2 Plastoquinol-9 [chloroplast]
   Genes: ATTanz_1_CG10040 and ATTanz_1_CG10500 and ATTanz_1_CG10930 and ATTanz_1_CG11360 and ATTanz_1_1G15490 and ATTanz_1_1G42390 and ATTanz_1_1G59910 and ATTanz_1_1G70640 and ATTanz_1_2G14190 and ATTanz_1_2G29960 and ATTanz_1_3G30260 and ATTanz_1_3G46540 and ATTanz_1_4G14150 and AtCg00070 and AtCg00080 and AtCg00220 and AtCg00270 and AtCg00300 and AtCg00550 and AtCg00560 and AtCg00570 and AtCg00580 and AtCg00690 and AtCg00700
   KEGG R09503; MetaNetX MNXR112923

5100. photosystem II, EC 1.10.3.9
   2 H2O, water [chloroplast] + 4 H+, proton [chloroplast] + 4 Photon [chloroplast] + 2 Plastoquinone-9 [chloroplast] + 0.00847227 prot_G00024 [chloroplast] + 0.00585607 prot_G00137 [chloroplast] + 0.00852701 prot_G00232 [chloroplast] + 0.0043989 prot_G00284 [chloroplast] + 0.00411388 prot_G00503 [chloroplast] + 0.00354605 prot_G00579 [chloroplast] + 0.0105973 prot_G00800 [chloroplast] + 0.00334461 prot_G00816 [chloroplast] + 0.00747528 prot_G01199 [chloroplast] + 0.0033811 prot_G01568 [chloroplast] + 0.0106965 prot_G01588 [chloroplast] + 0.0170967 prot_G01639 [chloroplast] + 0.0266649 prot_G01696 [chloroplast] + 0.0144323 prot_P56761 [chloroplast] + 0.00342562 prot_P56779 [chloroplast] + 0.00150243 prot_P56781 [chloroplast] + 0.0025454 prot_P56782 [chloroplast] + 0.00239724 prot_P56790 [chloroplast] + 0.00163125 prot_P60129 [chloroplast] + 0.00139477 prot_P61839 [chloroplast] + 0.00161446 prot_P62095 [chloroplast] + 0.00152104 prot_P62100 [chloroplast] + 0.00138054 prot_P62109 [chloroplast] + 0.00172321 prot_P62113 [chloroplast] -> O2, oxygen [chloroplast] + 4 H+, proton [thylakoidLumen] + 2 Plastoquinol-9 [chloroplast]
   Genes: ATTanz_1_CG10360 and ATTanz_1_CG10590 and ATTanz_1_CG10930 and ATTanz_1_CG10940 and ATTanz_1_1G15490 and ATTanz_1_1G42390 and ATTanz_1_1G59910 and ATTanz_1_1G70640 and ATTanz_1_2G14190 and ATTanz_1_2G29960 and ATTanz_1_3G30260 and ATTanz_1_3G46540 and ATTanz_1_4G14150 and AtCg00070 and AtCg00080 and AtCg00220 and AtCg00270 and AtCg00300 and AtCg00550 and AtCg00560 and AtCg00570 and AtCg00580 and AtCg00690 and AtCg00700
   KEGG R09503; MetaNetX MNXR112923

Subsystem: Lightreactions